# DNA replication - Geobacillus sp. 12AMOR1
KEGG pathway gea03030
Organism: Geobacillus sp. 12AMOR1 (Prokaryotes > Bacteria > Bacilli > Geobacillus)
Projected from a reference pathway through KEGG orthologs, so not all of it need apply to this organism.
Class: Genetic Information Processing > Replication and repair

Genes:
- polC_2 (GARCT_01483): DNA polymerase III PolC-type [K02342; EC 2.7.7.7]
- dnaE (GARCT_02799): DNA polymerase III subunit alpha [K02337; EC 2.7.7.7]
- polC_1 (GARCT_01266): DNA polymerase III PolC-type [K03763; EC 2.7.7.7]
- dnaX_1 (GARCT_00021): DNA polymerase III subunit tau [K02343; EC 2.7.7.7]
- dnaX_2 (GARCT_00034): DNA polymerase III subunit tau [K02341; EC 2.7.7.7]
- GARCT_02495: DNA polymerase III subunit delta [K02340; EC 2.7.7.7]
- dnaN (GARCT_00002): DNA polymerase III subunit beta [K02338; EC 2.7.7.7]
- dnaC_4 (GARCT_02578): Replicative DNA helicase [K02314; EC 5.6.2.3]
- dnaC_5 (GARCT_03460): Replicative DNA helicase [K02314; EC 5.6.2.3]
- dnaG (GARCT_02465): DNA primase [K02316; EC 2.7.7.101]
- ssb_1 (GARCT_02573): Single-stranded DNA-binding protein ssb [K03111]
- ssbB (GARCT_03231): Single-stranded DNA-binding protein SsbB [K03111]
- ssb_2 (GARCT_03465): Single-stranded DNA-binding protein ssb [K03111]
- GARCT_01359: hypothetical protein [K03469; EC 3.1.26.4]
- rnhB (GARCT_01213): Ribonuclease HII [K03470; EC 3.1.26.4]
- rnhC (GARCT_02738): Ribonuclease HIII [K03471; EC 3.1.26.4]
- polA (GARCT_02785): DNA polymerase I [K02335; EC 2.7.7.7]
- ligA (GARCT_00336): DNA ligase [K01972; EC 6.5.1.2]
- recD (GARCT_01422): RecBCD enzyme subunit RecD
